modelPP_Inulinase (edkerk/pcSecYeastSpecies): Reactions with no subsystem (part 120 of 128)
Organism: Komagataella phaffii GS115
18092 reactions and 849 genes.

17484. PAS_chr2-1_0483 Misfolding (PAS_chr2-1_0483_degradation_misfolding_c)
   PAS_chr2-1_0483_misfolding → PAS_chr2-1_0483_subunit  (cytoplasm)

17485. r_PAS_chr2-1_0483_subunit_degradation
   66 H2O + 66 ATP + PAS_chr2-1_0483_subunit → 66 H+ + 66 Phosphate + 4 L-Glutamine + 66 ADP + 2 L-Methionine + L-Serine + 2 L-Alanine + 2 Glycine + 5 L-Asparagine + 7 L-Arginine + 2 L-Tryptophan + L-Phenylalanine + 10 L-Lysine + L-Tyrosine + 4 L-Threonine + 5 L-Leucine + L-Histidine + L-Valine + 3 L-Proline + L-Isoleucine  (cytoplasm)

17486. PAS_chr2-1_0486 folding into c (PAS_chr2-1_0486_folding_c)
   PAS_chr2-1_0486_peptide → PAS_chr2-1_0486_folding  (cytoplasm)

17487. PAS_chr2-1_0486 Misfolding (PAS_chr2-1_0486_misfold_c)
   PAS_chr2-1_0486_folding → PAS_chr2-1_0486_misfolding  (cytoplasm)

17488. PAS_chr2-1_0486 Misfolding (PAS_chr2-1_0486_degradation_misfolding_c)
   PAS_chr2-1_0486_misfolding → PAS_chr2-1_0486_subunit  (cytoplasm)

17489. r_PAS_chr2-1_0486_subunit_degradation
   166 H2O + 166 ATP + PAS_chr2-1_0486_subunit → 166 H+ + 166 Phosphate + 7 L-Glutamine + 6 L-Glutamate + 166 ADP + 2 L-Methionine + 9 L-Serine + 4 L-Alanine + 7 L-Aspartate + 7 Glycine + 5 L-Asparagine + 10 L-Arginine + 2 L-Phenylalanine + 17 L-Lysine + 3 L-Tyrosine + 8 L-Threonine + 5 L-Cysteine + 14 L-Leucine + 2 L-Histidine + 6 L-Valine + 6 L-Proline + 9 L-Isoleucine  (cytoplasm)

17490. PAS_chr2-1_0584 folding into c (PAS_chr2-1_0584_folding_c)
   PAS_chr2-1_0584_peptide → PAS_chr2-1_0584_folding  (cytoplasm)

17491. PAS_chr2-1_0584 Misfolding (PAS_chr2-1_0584_misfold_c)
   PAS_chr2-1_0584_folding → PAS_chr2-1_0584_misfolding  (cytoplasm)

17492. PAS_chr2-1_0584 Misfolding (PAS_chr2-1_0584_degradation_misfolding_c)
   PAS_chr2-1_0584_misfolding → PAS_chr2-1_0584_subunit  (cytoplasm)

17493. r_PAS_chr2-1_0584_subunit_degradation
   201 H2O + 201 ATP + PAS_chr2-1_0584_subunit → 201 H+ + 201 Phosphate + 4 L-Glutamine + 5 L-Glutamate + 201 ADP + 3 L-Methionine + 8 L-Serine + 9 L-Alanine + 4 L-Aspartate + 10 Glycine + 7 L-Asparagine + 11 L-Arginine + L-Tryptophan + 8 L-Phenylalanine + 21 L-Lysine + 5 L-Tyrosine + 13 L-Threonine + 2 L-Cysteine + 7 L-Leucine + 6 L-Histidine + 14 L-Valine + 8 L-Proline + 10 L-Isoleucine  (cytoplasm)

17494. PAS_chr2-1_0597 folding into c (PAS_chr2-1_0597_folding_c)
   PAS_chr2-1_0597_peptide → PAS_chr2-1_0597_folding  (cytoplasm)

17495. PAS_chr2-1_0597 Misfolding (PAS_chr2-1_0597_misfold_c)
   PAS_chr2-1_0597_folding → PAS_chr2-1_0597_misfolding  (cytoplasm)

17496. PAS_chr2-1_0597 Misfolding (PAS_chr2-1_0597_degradation_misfolding_c)
   PAS_chr2-1_0597_misfolding → PAS_chr2-1_0597_subunit  (cytoplasm)

17497. r_PAS_chr2-1_0597_subunit_degradation
   167 H2O + 167 ATP + PAS_chr2-1_0597_subunit → 167 H+ + 167 Phosphate + 3 L-Glutamine + 16 L-Glutamate + 167 ADP + 3 L-Methionine + 8 L-Serine + 6 L-Alanine + 10 L-Aspartate + 9 Glycine + 5 L-Asparagine + 2 L-Arginine + 3 L-Tryptophan + 8 L-Phenylalanine + 14 L-Lysine + L-Tyrosine + 11 L-Threonine + 2 L-Cysteine + 9 L-Leucine + L-Histidine + 7 L-Valine + 4 L-Proline + 8 L-Isoleucine  (cytoplasm)

17498. PAS_chr2-1_0634 folding into c (PAS_chr2-1_0634_folding_c)
   PAS_chr2-1_0634_peptide → PAS_chr2-1_0634_folding  (cytoplasm)

17499. PAS_chr2-1_0634 Misfolding (PAS_chr2-1_0634_misfold_c)
   PAS_chr2-1_0634_folding → PAS_chr2-1_0634_misfolding  (cytoplasm)

17500. PAS_chr2-1_0634 Misfolding (PAS_chr2-1_0634_degradation_misfolding_c)
   PAS_chr2-1_0634_misfolding → PAS_chr2-1_0634_subunit  (cytoplasm)

17501. r_PAS_chr2-1_0634_subunit_degradation
   106 H2O + 106 ATP + PAS_chr2-1_0634_subunit → 106 H+ + 106 Phosphate + 4 L-Glutamine + 3 L-Glutamate + 106 ADP + 3 L-Methionine + 5 L-Serine + 7 L-Alanine + 3 L-Aspartate + 4 Glycine + L-Asparagine + 3 L-Arginine + 4 L-Phenylalanine + 7 L-Lysine + L-Tyrosine + 9 L-Threonine + 6 L-Cysteine + 7 L-Leucine + 3 L-Histidine + 7 L-Valine + 5 L-Proline + L-Isoleucine  (cytoplasm)

17502. PAS_chr2-1_0656 folding into c (PAS_chr2-1_0656_folding_c)
   PAS_chr2-1_0656_peptide → PAS_chr2-1_0656_folding  (cytoplasm)

17503. PAS_chr2-1_0656 Misfolding (PAS_chr2-1_0656_misfold_c)
   PAS_chr2-1_0656_folding → PAS_chr2-1_0656_misfolding  (cytoplasm)

17504. PAS_chr2-1_0656 Misfolding (PAS_chr2-1_0656_degradation_misfolding_c)
   PAS_chr2-1_0656_misfolding → PAS_chr2-1_0656_subunit  (cytoplasm)

17505. r_PAS_chr2-1_0656_subunit_degradation
   1249 H2O + 1249 ATP + PAS_chr2-1_0656_subunit → 1249 H+ + 1249 Phosphate + 39 L-Glutamine + 69 L-Glutamate + 1249 ADP + 13 L-Methionine + 77 L-Serine + 81 L-Alanine + 57 L-Aspartate + 46 Glycine + 49 L-Asparagine + 31 L-Arginine + 5 L-Tryptophan + 40 L-Phenylalanine + 61 L-Lysine + 30 L-Tyrosine + 67 L-Threonine + 10 L-Cysteine + 109 L-Leucine + 18 L-Histidine + 69 L-Valine + 32 L-Proline + 59 L-Isoleucine  (cytoplasm)

17506. PAS_chr2-1_0658 folding into c (PAS_chr2-1_0658_folding_c)
   PAS_chr2-1_0658_peptide → PAS_chr2-1_0658_folding  (cytoplasm)

17507. PAS_chr2-1_0658 Misfolding (PAS_chr2-1_0658_misfold_c)
   PAS_chr2-1_0658_folding → PAS_chr2-1_0658_misfolding  (cytoplasm)

17508. PAS_chr2-1_0658 Misfolding (PAS_chr2-1_0658_degradation_misfolding_c)
   PAS_chr2-1_0658_misfolding → PAS_chr2-1_0658_subunit  (cytoplasm)

17509. r_PAS_chr2-1_0658_subunit_degradation
   265 H2O + 265 ATP + PAS_chr2-1_0658_subunit → 265 H+ + 265 Phosphate + 8 L-Glutamine + 6 L-Glutamate + 265 ADP + 4 L-Methionine + 14 L-Serine + 8 L-Alanine + 5 L-Aspartate + 14 Glycine + 11 L-Asparagine + 27 L-Arginine + 5 L-Tryptophan + 6 L-Phenylalanine + 24 L-Lysine + 11 L-Tyrosine + 11 L-Threonine + L-Cysteine + 11 L-Leucine + 7 L-Histidine + 15 L-Valine + 7 L-Proline + 10 L-Isoleucine  (cytoplasm)

17510. PAS_chr2-1_0728 folding into c (PAS_chr2-1_0728_folding_c)
   PAS_chr2-1_0728_peptide → PAS_chr2-1_0728_folding  (cytoplasm)

17511. PAS_chr2-1_0728 Misfolding (PAS_chr2-1_0728_misfold_c)
   PAS_chr2-1_0728_folding → PAS_chr2-1_0728_misfolding  (cytoplasm)

17512. PAS_chr2-1_0728 Misfolding (PAS_chr2-1_0728_degradation_misfolding_c)
   PAS_chr2-1_0728_misfolding → PAS_chr2-1_0728_subunit  (cytoplasm)

17513. r_PAS_chr2-1_0728_subunit_degradation
   193 H2O + 193 ATP + PAS_chr2-1_0728_subunit → 193 H+ + 193 Phosphate + 5 L-Glutamine + 6 L-Glutamate + 193 ADP + 4 L-Methionine + 10 L-Serine + 12 L-Alanine + 3 L-Aspartate + 18 Glycine + 7 L-Asparagine + 14 L-Arginine + 2 L-Tryptophan + 4 L-Phenylalanine + 13 L-Lysine + 4 L-Tyrosine + 4 L-Threonine + 8 L-Leucine + 8 L-Histidine + 13 L-Valine + 7 L-Proline + 8 L-Isoleucine  (cytoplasm)

17514. PAS_chr2-1_0779 folding into c (PAS_chr2-1_0779_folding_c)
   PAS_chr2-1_0779_peptide → PAS_chr2-1_0779_folding  (cytoplasm)

17515. PAS_chr2-1_0779 Misfolding (PAS_chr2-1_0779_misfold_c)
   PAS_chr2-1_0779_folding → PAS_chr2-1_0779_misfolding  (cytoplasm)

17516. PAS_chr2-1_0779 Misfolding (PAS_chr2-1_0779_degradation_misfolding_c)
   PAS_chr2-1_0779_misfolding → PAS_chr2-1_0779_subunit  (cytoplasm)

17517. r_PAS_chr2-1_0779_subunit_degradation
   176 H2O + 176 ATP + PAS_chr2-1_0779_subunit → 176 H+ + 176 Phosphate + 6 L-Glutamine + 10 L-Glutamate + 176 ADP + 3 L-Methionine + 8 L-Serine + 9 L-Alanine + 6 L-Aspartate + 5 Glycine + 5 L-Asparagine + 16 L-Arginine + 3 L-Phenylalanine + 12 L-Lysine + 4 L-Tyrosine + 10 L-Threonine + 15 L-Leucine + 2 L-Histidine + 11 L-Valine + 6 L-Proline + 6 L-Isoleucine  (cytoplasm)

17518. PAS_chr2-1_0783 folding into c (PAS_chr2-1_0783_folding_c)
   PAS_chr2-1_0783_peptide → PAS_chr2-1_0783_folding  (cytoplasm)

17519. PAS_chr2-1_0783 Misfolding (PAS_chr2-1_0783_misfold_c)
   PAS_chr2-1_0783_folding → PAS_chr2-1_0783_misfolding  (cytoplasm)

17520. PAS_chr2-1_0783 Misfolding (PAS_chr2-1_0783_degradation_misfolding_c)
   PAS_chr2-1_0783_misfolding → PAS_chr2-1_0783_subunit  (cytoplasm)

17521. r_PAS_chr2-1_0783_subunit_degradation
   198 H2O + 198 ATP + PAS_chr2-1_0783_subunit → 198 H+ + 198 Phosphate + 7 L-Glutamine + 7 L-Glutamate + 198 ADP + 4 L-Methionine + 7 L-Serine + 9 L-Alanine + 8 L-Aspartate + 10 Glycine + 10 L-Asparagine + 17 L-Arginine + 2 L-Tryptophan + 3 L-Phenylalanine + 12 L-Lysine + 5 L-Tyrosine + 11 L-Threonine + L-Cysteine + 14 L-Leucine + 5 L-Histidine + 10 L-Valine + 2 L-Proline + 10 L-Isoleucine  (cytoplasm)

17522. PAS_chr2-2_0054 folding into c (PAS_chr2-2_0054_folding_c)
   PAS_chr2-2_0054_peptide → PAS_chr2-2_0054_folding  (cytoplasm)

17523. PAS_chr2-2_0054 Misfolding (PAS_chr2-2_0054_misfold_c)
   PAS_chr2-2_0054_folding → PAS_chr2-2_0054_misfolding  (cytoplasm)

17524. PAS_chr2-2_0054 Misfolding (PAS_chr2-2_0054_degradation_misfolding_c)
   PAS_chr2-2_0054_misfolding → PAS_chr2-2_0054_subunit  (cytoplasm)

17525. r_PAS_chr2-2_0054_subunit_degradation
   288 H2O + 288 ATP + PAS_chr2-2_0054_subunit → 288 H+ + 288 Phosphate + 9 L-Glutamine + 10 L-Glutamate + 288 ADP + 5 L-Methionine + 12 L-Serine + 18 L-Alanine + 12 L-Aspartate + 15 Glycine + 9 L-Asparagine + 23 L-Arginine + 2 L-Tryptophan + 7 L-Phenylalanine + 19 L-Lysine + 11 L-Tyrosine + 6 L-Threonine + 5 L-Cysteine + 16 L-Leucine + 5 L-Histidine + 11 L-Valine + 12 L-Proline + 16 L-Isoleucine  (cytoplasm)

17526. PAS_chr2-2_0073 folding into c (PAS_chr2-2_0073_folding_c)
   PAS_chr2-2_0073_peptide → PAS_chr2-2_0073_folding  (cytoplasm)

17527. PAS_chr2-2_0073 Misfolding (PAS_chr2-2_0073_misfold_c)
   PAS_chr2-2_0073_folding → PAS_chr2-2_0073_misfolding  (cytoplasm)

17528. PAS_chr2-2_0073 Misfolding (PAS_chr2-2_0073_degradation_misfolding_c)
   PAS_chr2-2_0073_misfolding → PAS_chr2-2_0073_subunit  (cytoplasm)

17529. r_PAS_chr2-2_0073_subunit_degradation
   266 H2O + 266 ATP + PAS_chr2-2_0073_subunit → 266 H+ + 266 Phosphate + 6 L-Glutamine + 10 L-Glutamate + 266 ADP + 5 L-Methionine + 16 L-Serine + 16 L-Alanine + 14 L-Aspartate + 17 Glycine + 13 L-Asparagine + 8 L-Arginine + L-Tryptophan + 13 L-Phenylalanine + 11 L-Lysine + 8 L-Tyrosine + 11 L-Threonine + 5 L-Cysteine + 18 L-Leucine + L-Histidine + 13 L-Valine + 7 L-Proline + 13 L-Isoleucine  (cytoplasm)

17530. PAS_chr2-2_0106 folding into c (PAS_chr2-2_0106_folding_c)
   PAS_chr2-2_0106_peptide → PAS_chr2-2_0106_folding  (cytoplasm)

17531. PAS_chr2-2_0106 Misfolding (PAS_chr2-2_0106_misfold_c)
   PAS_chr2-2_0106_folding → PAS_chr2-2_0106_misfolding  (cytoplasm)

17532. PAS_chr2-2_0106 Misfolding (PAS_chr2-2_0106_degradation_misfolding_c)
   PAS_chr2-2_0106_misfolding → PAS_chr2-2_0106_subunit  (cytoplasm)

17533. r_PAS_chr2-2_0106_subunit_degradation
   348 H2O + 348 ATP + PAS_chr2-2_0106_subunit → 348 H+ + 348 Phosphate + 6 L-Glutamine + 19 L-Glutamate + 348 ADP + 5 L-Methionine + 26 L-Serine + 12 L-Alanine + 18 L-Aspartate + 9 Glycine + 9 L-Asparagine + 12 L-Arginine + 9 L-Phenylalanine + 33 L-Lysine + 9 L-Tyrosine + 15 L-Threonine + L-Cysteine + 24 L-Leucine + 6 L-Histidine + 13 L-Valine + 17 L-Proline + 26 L-Isoleucine  (cytoplasm)

17534. PAS_chr2-2_0109 folding into c (PAS_chr2-2_0109_folding_c)
   PAS_chr2-2_0109_peptide → PAS_chr2-2_0109_folding  (cytoplasm)

17535. PAS_chr2-2_0109 Misfolding (PAS_chr2-2_0109_misfold_c)
   PAS_chr2-2_0109_folding → PAS_chr2-2_0109_misfolding  (cytoplasm)

17536. PAS_chr2-2_0109 Misfolding (PAS_chr2-2_0109_degradation_misfolding_c)
   PAS_chr2-2_0109_misfolding → PAS_chr2-2_0109_subunit  (cytoplasm)

17537. r_PAS_chr2-2_0109_subunit_degradation
   221 H2O + 221 ATP + PAS_chr2-2_0109_subunit → 221 H+ + 221 Phosphate + 9 L-Glutamine + 11 L-Glutamate + 221 ADP + 2 L-Methionine + 15 L-Serine + 19 L-Alanine + 8 L-Aspartate + 8 Glycine + 10 L-Asparagine + 15 L-Arginine + 2 L-Tryptophan + 6 L-Phenylalanine + 13 L-Lysine + 4 L-Tyrosine + 7 L-Threonine + L-Cysteine + 12 L-Leucine + 4 L-Histidine + 6 L-Valine + 8 L-Proline + 11 L-Isoleucine  (cytoplasm)

17538. PAS_chr2-2_0229 folding into c (PAS_chr2-2_0229_folding_c)
   PAS_chr2-2_0229_peptide → PAS_chr2-2_0229_folding  (cytoplasm)

17539. PAS_chr2-2_0229 Misfolding (PAS_chr2-2_0229_misfold_c)
   PAS_chr2-2_0229_folding → PAS_chr2-2_0229_misfolding  (cytoplasm)

17540. PAS_chr2-2_0229 Misfolding (PAS_chr2-2_0229_degradation_misfolding_c)
   PAS_chr2-2_0229_misfolding → PAS_chr2-2_0229_subunit  (cytoplasm)

17541. r_PAS_chr2-2_0229_subunit_degradation
   205 H2O + 205 ATP + PAS_chr2-2_0229_subunit → 205 H+ + 205 Phosphate + 3 L-Glutamine + 16 L-Glutamate + 205 ADP + 3 L-Methionine + 17 L-Serine + 6 L-Alanine + 9 L-Aspartate + 9 Glycine + 6 L-Asparagine + 2 L-Arginine + 8 L-Phenylalanine + 19 L-Lysine + 3 L-Tyrosine + 10 L-Threonine + 14 L-Leucine + 2 L-Histidine + 20 L-Valine + 6 L-Proline + 6 L-Isoleucine  (cytoplasm)

17542. PAS_chr2-2_0247 folding into c (PAS_chr2-2_0247_folding_c)
   PAS_chr2-2_0247_peptide → PAS_chr2-2_0247_folding  (cytoplasm)

17543. PAS_chr2-2_0247 Misfolding (PAS_chr2-2_0247_misfold_c)
   PAS_chr2-2_0247_folding → PAS_chr2-2_0247_misfolding  (cytoplasm)

17544. PAS_chr2-2_0247 Misfolding (PAS_chr2-2_0247_degradation_misfolding_c)
   PAS_chr2-2_0247_misfolding → PAS_chr2-2_0247_subunit  (cytoplasm)

17545. r_PAS_chr2-2_0247_subunit_degradation
   287 H2O + 287 ATP + PAS_chr2-2_0247_subunit → 287 H+ + 287 Phosphate + 8 L-Glutamine + 13 L-Glutamate + 287 ADP + 7 L-Methionine + 17 L-Serine + 3 L-Alanine + 21 L-Aspartate + 12 Glycine + 5 L-Asparagine + 12 L-Arginine + 3 L-Tryptophan + 13 L-Phenylalanine + 13 L-Lysine + 14 L-Tyrosine + 14 L-Threonine + 6 L-Cysteine + 20 L-Leucine + 5 L-Histidine + 6 L-Valine + 13 L-Proline + 17 L-Isoleucine  (cytoplasm)

17546. PAS_chr2-2_0257 folding into c (PAS_chr2-2_0257_folding_c)
   PAS_chr2-2_0257_peptide → PAS_chr2-2_0257_folding  (cytoplasm)

17547. PAS_chr2-2_0257 Misfolding (PAS_chr2-2_0257_misfold_c)
   PAS_chr2-2_0257_folding → PAS_chr2-2_0257_misfolding  (cytoplasm)

17548. PAS_chr2-2_0257 Misfolding (PAS_chr2-2_0257_degradation_misfolding_c)
   PAS_chr2-2_0257_misfolding → PAS_chr2-2_0257_subunit  (cytoplasm)

17549. r_PAS_chr2-2_0257_subunit_degradation
   153 H2O + 153 ATP + PAS_chr2-2_0257_subunit → 153 H+ + 153 Phosphate + 10 L-Glutamine + 5 L-Glutamate + 153 ADP + 5 L-Methionine + 7 L-Serine + 6 L-Alanine + 7 L-Aspartate + 4 Glycine + 5 L-Asparagine + 8 L-Arginine + L-Tryptophan + L-Phenylalanine + 13 L-Lysine + 2 L-Tyrosine + 11 L-Threonine + 6 L-Leucine + 2 L-Histidine + 9 L-Valine + 5 L-Proline + 12 L-Isoleucine  (cytoplasm)

17550. PAS_chr2-2_0326 folding into c (PAS_chr2-2_0326_folding_c)
   PAS_chr2-2_0326_peptide → PAS_chr2-2_0326_folding  (cytoplasm)

17551. PAS_chr2-2_0326 Misfolding (PAS_chr2-2_0326_misfold_c)
   PAS_chr2-2_0326_folding → PAS_chr2-2_0326_misfolding  (cytoplasm)

17552. PAS_chr2-2_0326 Misfolding (PAS_chr2-2_0326_degradation_misfolding_c)
   PAS_chr2-2_0326_misfolding → PAS_chr2-2_0326_subunit  (cytoplasm)

17553. r_PAS_chr2-2_0326_subunit_degradation
   140 H2O + 140 ATP + PAS_chr2-2_0326_subunit → 140 H+ + 140 Phosphate + 7 L-Glutamine + 4 L-Glutamate + 140 ADP + 5 L-Methionine + 9 L-Serine + 13 L-Alanine + 5 L-Aspartate + 5 Glycine + L-Asparagine + 6 L-Arginine + L-Tryptophan + 17 L-Lysine + 4 L-Tyrosine + 3 L-Threonine + 7 L-Leucine + 2 L-Histidine + 10 L-Valine + 4 L-Proline + 6 L-Isoleucine  (cytoplasm)

17554. PAS_chr2-2_0341 folding into c (PAS_chr2-2_0341_folding_c)
   PAS_chr2-2_0341_peptide → PAS_chr2-2_0341_folding  (cytoplasm)

17555. PAS_chr2-2_0341 Misfolding (PAS_chr2-2_0341_misfold_c)
   PAS_chr2-2_0341_folding → PAS_chr2-2_0341_misfolding  (cytoplasm)

17556. PAS_chr2-2_0341 Misfolding (PAS_chr2-2_0341_degradation_misfolding_c)
   PAS_chr2-2_0341_misfolding → PAS_chr2-2_0341_subunit  (cytoplasm)

17557. r_PAS_chr2-2_0341_subunit_degradation
   404 H2O + 404 ATP + PAS_chr2-2_0341_subunit → 404 H+ + 404 Phosphate + 18 L-Glutamine + 20 L-Glutamate + 404 ADP + 14 L-Methionine + 24 L-Serine + 15 L-Alanine + 18 L-Aspartate + 25 Glycine + 16 L-Asparagine + 15 L-Arginine + 3 L-Tryptophan + 6 L-Phenylalanine + 17 L-Lysine + 8 L-Tyrosine + 15 L-Threonine + L-Cysteine + 34 L-Leucine + 9 L-Histidine + 27 L-Valine + 9 L-Proline + 18 L-Isoleucine  (cytoplasm)

17558. PAS_chr2-2_0412 folding into c (PAS_chr2-2_0412_folding_c)
   PAS_chr2-2_0412_peptide → PAS_chr2-2_0412_folding  (cytoplasm)

17559. PAS_chr2-2_0412 Misfolding (PAS_chr2-2_0412_misfold_c)
   PAS_chr2-2_0412_folding → PAS_chr2-2_0412_misfolding  (cytoplasm)

17560. PAS_chr2-2_0412 Misfolding (PAS_chr2-2_0412_degradation_misfolding_c)
   PAS_chr2-2_0412_misfolding → PAS_chr2-2_0412_subunit  (cytoplasm)

17561. r_PAS_chr2-2_0412_subunit_degradation
   258 H2O + 258 ATP + PAS_chr2-2_0412_subunit → 258 H+ + 258 Phosphate + 10 L-Glutamine + 20 L-Glutamate + 258 ADP + 7 L-Methionine + 11 L-Serine + 16 L-Alanine + 7 L-Aspartate + 5 Glycine + 10 L-Asparagine + 22 L-Arginine + L-Tryptophan + 9 L-Phenylalanine + 26 L-Lysine + 4 L-Tyrosine + 9 L-Threonine + 4 L-Cysteine + 15 L-Leucine + 3 L-Histidine + 10 L-Valine + 4 L-Proline + 7 L-Isoleucine  (cytoplasm)

17562. PAS_chr2-2_0476 folding into c (PAS_chr2-2_0476_folding_c)
   PAS_chr2-2_0476_peptide → PAS_chr2-2_0476_folding  (cytoplasm)

17563. PAS_chr2-2_0476 Misfolding (PAS_chr2-2_0476_misfold_c)
   PAS_chr2-2_0476_folding → PAS_chr2-2_0476_misfolding  (cytoplasm)

17564. PAS_chr2-2_0476 Misfolding (PAS_chr2-2_0476_degradation_misfolding_c)
   PAS_chr2-2_0476_misfolding → PAS_chr2-2_0476_subunit  (cytoplasm)

17565. r_PAS_chr2-2_0476_subunit_degradation
   534 H2O + 534 ATP + PAS_chr2-2_0476_subunit → 534 H+ + 534 Phosphate + 7 L-Glutamine + 60 L-Glutamate + 534 ADP + 4 L-Methionine + 29 L-Serine + 18 L-Alanine + 48 L-Aspartate + 29 Glycine + 11 L-Asparagine + 7 L-Arginine + L-Tryptophan + 11 L-Phenylalanine + 52 L-Lysine + 10 L-Tyrosine + 20 L-Threonine + L-Cysteine + 27 L-Leucine + 2 L-Histidine + 25 L-Valine + 25 L-Proline + 25 L-Isoleucine  (cytoplasm)

17566. PAS_chr3_0038 folding into c (PAS_chr3_0038_folding_c)
   PAS_chr3_0038_peptide → PAS_chr3_0038_folding  (cytoplasm)

17567. PAS_chr3_0038 Misfolding (PAS_chr3_0038_misfold_c)
   PAS_chr3_0038_folding → PAS_chr3_0038_misfolding  (cytoplasm)

17568. PAS_chr3_0038 Misfolding (PAS_chr3_0038_degradation_misfolding_c)
   PAS_chr3_0038_misfolding → PAS_chr3_0038_subunit  (cytoplasm)

17569. r_PAS_chr3_0038_subunit_degradation
   390 H2O + 390 ATP + PAS_chr3_0038_subunit → 390 H+ + 390 Phosphate + 19 L-Glutamine + 36 L-Glutamate + 390 ADP + 6 L-Methionine + 20 L-Serine + 12 L-Alanine + 12 L-Aspartate + 11 Glycine + 14 L-Asparagine + 20 L-Arginine + L-Tryptophan + 10 L-Phenylalanine + 28 L-Lysine + 5 L-Tyrosine + 10 L-Threonine + L-Cysteine + 31 L-Leucine + 5 L-Histidine + 26 L-Valine + 14 L-Proline + 20 L-Isoleucine  (cytoplasm)

17570. PAS_chr3_0054 folding into c (PAS_chr3_0054_folding_c)
   PAS_chr3_0054_peptide → PAS_chr3_0054_folding  (cytoplasm)

17571. PAS_chr3_0054 Misfolding (PAS_chr3_0054_misfold_c)
   PAS_chr3_0054_folding → PAS_chr3_0054_misfolding  (cytoplasm)

17572. PAS_chr3_0054 Misfolding (PAS_chr3_0054_degradation_misfolding_c)
   PAS_chr3_0054_misfolding → PAS_chr3_0054_subunit  (cytoplasm)

17573. r_PAS_chr3_0054_subunit_degradation
   235 H2O + 235 ATP + PAS_chr3_0054_subunit → 235 H+ + 235 Phosphate + 7 L-Glutamine + 13 L-Glutamate + 235 ADP + 5 L-Methionine + 11 L-Serine + 9 L-Alanine + 7 L-Aspartate + 6 Glycine + 4 L-Asparagine + 18 L-Arginine + 2 L-Tryptophan + 8 L-Phenylalanine + 16 L-Lysine + 11 L-Tyrosine + 13 L-Threonine + 12 L-Leucine + 5 L-Histidine + 15 L-Valine + 10 L-Proline + 10 L-Isoleucine  (cytoplasm)

17574. PAS_chr3_0091 folding into c (PAS_chr3_0091_folding_c)
   PAS_chr3_0091_peptide → PAS_chr3_0091_folding  (cytoplasm)

17575. PAS_chr3_0091 Misfolding (PAS_chr3_0091_misfold_c)
   PAS_chr3_0091_folding → PAS_chr3_0091_misfolding  (cytoplasm)

17576. PAS_chr3_0091 Misfolding (PAS_chr3_0091_degradation_misfolding_c)
   PAS_chr3_0091_misfolding → PAS_chr3_0091_subunit  (cytoplasm)

17577. r_PAS_chr3_0091_subunit_degradation
   265 H2O + 265 ATP + PAS_chr3_0091_subunit → 265 H+ + 265 Phosphate + 9 L-Glutamine + 15 L-Glutamate + 265 ADP + 4 L-Methionine + 10 L-Serine + 28 L-Alanine + 5 L-Aspartate + 10 Glycine + 9 L-Asparagine + 29 L-Arginine + 2 L-Tryptophan + 3 L-Phenylalanine + 24 L-Lysine + 5 L-Tyrosine + 9 L-Threonine + 15 L-Leucine + 7 L-Histidine + 7 L-Valine + 4 L-Proline + 10 L-Isoleucine  (cytoplasm)

17578. PAS_chr3_0117 folding into c (PAS_chr3_0117_folding_c)
   PAS_chr3_0117_peptide → PAS_chr3_0117_folding  (cytoplasm)

17579. PAS_chr3_0117 Misfolding (PAS_chr3_0117_misfold_c)
   PAS_chr3_0117_folding → PAS_chr3_0117_misfolding  (cytoplasm)

17580. PAS_chr3_0117 Misfolding (PAS_chr3_0117_degradation_misfolding_c)
   PAS_chr3_0117_misfolding → PAS_chr3_0117_subunit  (cytoplasm)

17581. r_PAS_chr3_0117_subunit_degradation
   1664 H2O + 1664 ATP + PAS_chr3_0117_subunit → 1664 H+ + 1664 Phosphate + 58 L-Glutamine + 103 L-Glutamate + 1664 ADP + 8 L-Methionine + 115 L-Serine + 58 L-Alanine + 93 L-Aspartate + 36 Glycine + 65 L-Asparagine + 60 L-Arginine + 7 L-Tryptophan + 73 L-Phenylalanine + 77 L-Lysine + 52 L-Tyrosine + 75 L-Threonine + 15 L-Cysteine + 140 L-Leucine + 22 L-Histidine + 69 L-Valine + 65 L-Proline + 90 L-Isoleucine  (cytoplasm)

17582. PAS_chr3_0194 folding into c (PAS_chr3_0194_folding_c)
   PAS_chr3_0194_peptide → PAS_chr3_0194_folding  (cytoplasm)

17583. PAS_chr3_0194 Misfolding (PAS_chr3_0194_misfold_c)
   PAS_chr3_0194_folding → PAS_chr3_0194_misfolding  (cytoplasm)

17584. PAS_chr3_0194 Misfolding (PAS_chr3_0194_degradation_misfolding_c)
   PAS_chr3_0194_misfolding → PAS_chr3_0194_subunit  (cytoplasm)

17585. r_PAS_chr3_0194_subunit_degradation
   137 H2O + 137 ATP + PAS_chr3_0194_subunit → 137 H+ + 137 Phosphate + 11 L-Glutamine + 2 L-Glutamate + 137 ADP + 2 L-Methionine + 2 L-Serine + 8 L-Alanine + 2 L-Aspartate + 9 Glycine + L-Asparagine + 7 L-Arginine + 5 L-Phenylalanine + 22 L-Lysine + 3 L-Tyrosine + 8 L-Threonine + 5 L-Cysteine + 7 L-Leucine + 4 L-Histidine + 7 L-Valine + L-Proline + L-Isoleucine  (cytoplasm)

17586. PAS_chr3_0202 folding into c (PAS_chr3_0202_folding_c)
   PAS_chr3_0202_peptide → PAS_chr3_0202_folding  (cytoplasm)

17587. PAS_chr3_0202 Misfolding (PAS_chr3_0202_misfold_c)
   PAS_chr3_0202_folding → PAS_chr3_0202_misfolding  (cytoplasm)

17588. PAS_chr3_0202 Misfolding (PAS_chr3_0202_degradation_misfolding_c)
   PAS_chr3_0202_misfolding → PAS_chr3_0202_subunit  (cytoplasm)

17589. r_PAS_chr3_0202_subunit_degradation
   633 H2O + 633 ATP + PAS_chr3_0202_subunit → 633 H+ + 633 Phosphate + 24 L-Glutamine + 30 L-Glutamate + 633 ADP + 15 L-Methionine + 31 L-Serine + 30 L-Alanine + 26 L-Aspartate + 30 Glycine + 28 L-Asparagine + 19 L-Arginine + 8 L-Tryptophan + 23 L-Phenylalanine + 44 L-Lysine + 16 L-Tyrosine + 24 L-Threonine + 5 L-Cysteine + 49 L-Leucine + 10 L-Histidine + 23 L-Valine + 27 L-Proline + 26 L-Isoleucine  (cytoplasm)

17590. PAS_chr3_0223 folding into c (PAS_chr3_0223_folding_c)
   PAS_chr3_0223_peptide → PAS_chr3_0223_folding  (cytoplasm)

17591. PAS_chr3_0223 Misfolding (PAS_chr3_0223_misfold_c)
   PAS_chr3_0223_folding → PAS_chr3_0223_misfolding  (cytoplasm)

17592. PAS_chr3_0223 Misfolding (PAS_chr3_0223_degradation_misfolding_c)
   PAS_chr3_0223_misfolding → PAS_chr3_0223_subunit  (cytoplasm)

17593. r_PAS_chr3_0223_subunit_degradation
   611 H2O + 611 ATP + PAS_chr3_0223_subunit → 611 H+ + 611 Phosphate + 14 L-Glutamine + 34 L-Glutamate + 611 ADP + 7 L-Methionine + 37 L-Serine + 32 L-Alanine + 30 L-Aspartate + 13 Glycine + 24 L-Asparagine + 30 L-Arginine + L-Tryptophan + 16 L-Phenylalanine + 29 L-Lysine + 22 L-Tyrosine + 27 L-Threonine + 2 L-Cysteine + 63 L-Leucine + 12 L-Histidine + 27 L-Valine + 15 L-Proline + 36 L-Isoleucine  (cytoplasm)

17594. PAS_chr3_0290_Post_translation_PSTA_sec_RAC_complex
   PAS_chr3_0290_peptide → PAS_chr3_0290_translocate_1  (cytoplasm)

17595. PAS_chr3_0290_Post_translation_PSTA_sec_Ssa1_Ydj1_Snl1_complex
   H2O + ATP + PAS_chr3_0290_translocate_1 → H+ + Phosphate + ADP + PAS_chr3_0290_translocate_2  (cytoplasm)

17596. PAS_chr3_0290_Post_translation_PSTA_sec_SEC61SEC63C_complex
   PAS_chr3_0290_translocate_2 → PAS_chr3_0290_translocate_3  (cytoplasm)

17597. PAS_chr3_0290_OG_EROG_Pmt2p_Pmt5p_Pmt1p_Pmt6p_Pmt4p_complex ER O-glycosylation (PAS_chr3_0290_OG_EROG_sec_Pmt2p_Pmt5p_Pmt1p_Pmt6p_Pmt4p_complex)
   3 Dolichyl phosphate D-mannose + PAS_chr3_0290 → 3 Dolichyl phosphate + PAS_chr3_0290_OG_M1  (endoplasmic reticulum)

17598. PAS_chr3_0290_OG_M1_ERNG_NG_OSTC_complex ER N-glycosylation (PAS_chr3_0290_ERNG_NG_sec_OSTC_complex)
   (Glc)3(GlcNAc)2(Man)9(PP-Dol)1 + PAS_chr3_0290_OG_M1 → Dolichyl phosphate + PAS_chr3_0290_OG_M1_G3M9  (endoplasmic reticulum)

17599. PAS_chr3_0290_OG_M1_ERNG_FLI_NG_Cwh41p_complex ER Glycan trimming I (PAS_chr3_0290_ERNG_FLI_NG_sec_Cwh41p_complex)
   H2O + PAS_chr3_0290_OG_M1_G3M9 → D-Glucose + PAS_chr3_0290_OG_M1_G2M9  (endoplasmic reticulum)

17600. PAS_chr3_0290_OG_M1_ERNG_FLII_NG_Rot2p_complex ER Glycan trimming II (PAS_chr3_0290_ERNG_FLII_NG_sec_Rot2p_complex)
   H2O + PAS_chr3_0290_OG_M1_G2M9 → D-Glucose + PAS_chr3_0290_OG_M1_G1M9  (endoplasmic reticulum)

17601. PAS_chr3_0290_OG_M1_ERNG_FLIII_NG_Rot2p_complex ER Glycan trimming III (PAS_chr3_0290_ERNG_FLIII_NG_sec_Rot2p_complex)
   H2O + PAS_chr3_0290_OG_M1_G1M9 → D-Glucose + PAS_chr3_0290_OG_M1_M9  (endoplasmic reticulum)

17602. PAS_chr3_0290_OG_M1_ERNG_FLIV_NG_Mns1p_complex ER demanosylation I (PAS_chr3_0290_ERNG_FLIV_NG_sec_Mns1p_complex)
   H2O + PAS_chr3_0290_OG_M1_M9 → D-Mannose + PAS_chr3_0290_OG_M1_M8  (endoplasmic reticulum)

17603. PAS_chr3_0290_OG_M1_M8_COPII_TransM_ERGL1B_sec_Sec12p_Sar1p_Sec23p_Sec24p_Bet1p_Bos1p_complex Pre budding complex forming for soluble proteins (PAS_chr3_0290_COPII_TransM_ERGL1B_sec_Sec12p_Sar1p_Sec23p_Sec24p_Bet1p_Bos1p_complex)
   H2O + GTP + PAS_chr3_0290_OG_M1_M8 → Phosphate + H+ + GDP + PAS_chr3_0290_OG_M1_M8_COP_coated  (endoplasmic reticulum)

17604. PAS_chr3_0290_OG_M1_M8_COPII_TransM_ERGL1B_sec_Sec12p_Sar1p_Shl23p_Lst1p_Bet1p_Bos1p_complex Pre budding complex forming for soluble proteins (PAS_chr3_0290_COPII_TransM_ERGL1B_sec_Sec12p_Sar1p_Shl23p_Lst1p_Bet1p_Bos1p_complex)
   H2O + GTP + PAS_chr3_0290_OG_M1_M8 → Phosphate + H+ + GDP + PAS_chr3_0290_OG_M1_M8_COP_coated  (endoplasmic reticulum)

17605. PAS chr3 0290 OG M1 M9 ERAD misfold sec Kar2p complex (PAS_chr3_0290_misfold_ERAD_sec_Kar2p_complex)
   7 ATP + 7 H2O + PAS_chr3_0290_OG_M1_M9 → 7 ADP + 7 Phosphate + 7 H+ + PAS_chr3_0290_OG_M1_M9_misf  (endoplasmic reticulum)

17606. PAS chr3 0290 OG M1 M9 ERAD2B (PAS_chr3_0290_ERAD2B)
   PAS_chr3_0290_OG_M1_M9_misf → PAS_chr3_0290_OG_M1_M9_misf_G1  (endoplasmic reticulum)

17607. PAS_chr3_0290_OG_M1_M9_ER demanosylation_s_ERAD3A_sec_Mns1p_complex (PAS_chr3_0290_ERAD3A_sec_Mns1p_complex)
   H2O + PAS_chr3_0290_OG_M1_M9_misf_G1 → D-Mannose + PAS_chr3_0290_OG_M1_M9_misf_G2  (endoplasmic reticulum)

17608. PAS_chr3_0290_OG_M1_M9_ERNG_FL_NG_Htm1p_Pdi1P complex ER demanosylation (PAS_chr3_0290_ERAD4A_sec_Mnl1p_Pdi1p_complex)
   H2O + PAS_chr3_0290_OG_M1_M9_misf_G2 → D-Mannose + PAS_chr3_0290_OG_M1_M9_misf_G3  (endoplasmic reticulum)

17609. PAS chr3 0290 OG M1 M9 GPImisfoldII (PAS_chr3_0290_ERAD5B)
   PAS_chr3_0290_OG_M1_M9_misf_G3 → PAS_chr3_0290_OG_M1_M9_misf_G4  (endoplasmic reticulum)

17610. PAS_chr3_0290_OG_M1_M9_Survaliancecplx formation of misfoled protein_Yos9p_Hrd3p_Hrd1p_Usa1p_Der1p (PAS_chr3_0290_ERADL_sec_Ubc6p_Ubc7p_Yos9p_Hrd1p_Hrd3p_Der1p_Usa1p_complex)
   PAS_chr3_0290_OG_M1_M9_misf_G4 → PAS_chr3_0290_OG_M1_M9_misf_G5  (endoplasmic reticulum)

17611. PAS chr3 0290 OG M1 M9 cycle accumulation (PAS_chr3_0290_cycle_accumulation)
   PAS_chr3_0290_OG_M1_M9_misf → PAS_chr3_0290_OG_M1_M9_misf2  (endoplasmic reticulum)

17612. PAS chr3 0290 OG M1 M9 cycle accumulation sec acc kar2p complex (PAS_chr3_0290_cycle_accumulation_sec_acc_Kar2p_complex)
   70 ATP + 70 H2O + PAS_chr3_0290_OG_M1_M9_misf2 → 70 ADP + 70 Phosphate + 70 H+ + PAS_chr3_0290_OG_M1_M9_misfolding_acc  (endoplasmic reticulum)

17613. PAS_chr3_0335 folding into c (PAS_chr3_0335_folding_c)
   PAS_chr3_0335_peptide → PAS_chr3_0335_folding  (cytoplasm)

17614. PAS_chr3_0335 Misfolding (PAS_chr3_0335_misfold_c)
   PAS_chr3_0335_folding → PAS_chr3_0335_misfolding  (cytoplasm)

17615. PAS_chr3_0335 Misfolding (PAS_chr3_0335_degradation_misfolding_c)
   PAS_chr3_0335_misfolding → PAS_chr3_0335_subunit  (cytoplasm)

17616. r_PAS_chr3_0335_subunit_degradation
   119 H2O + 119 ATP + PAS_chr3_0335_subunit → 119 H+ + 119 Phosphate + 4 L-Glutamine + 3 L-Glutamate + 119 ADP + 3 L-Methionine + 6 L-Serine + 13 L-Alanine + L-Aspartate + 8 Glycine + 8 L-Arginine + L-Tryptophan + L-Phenylalanine + 14 L-Lysine + 4 L-Tyrosine + 9 L-Threonine + 5 L-Cysteine + 3 L-Leucine + L-Histidine + 6 L-Valine + 3 L-Isoleucine  (cytoplasm)

17617. PAS_chr3_0432 folding into c (PAS_chr3_0432_folding_c)
   PAS_chr3_0432_peptide → PAS_chr3_0432_folding  (cytoplasm)

17618. PAS_chr3_0432 Misfolding (PAS_chr3_0432_misfold_c)
   PAS_chr3_0432_folding → PAS_chr3_0432_misfolding  (cytoplasm)

17619. PAS_chr3_0432 Misfolding (PAS_chr3_0432_degradation_misfolding_c)
   PAS_chr3_0432_misfolding → PAS_chr3_0432_subunit  (cytoplasm)

17620. r_PAS_chr3_0432_subunit_degradation
   1886 H2O + 1886 ATP + PAS_chr3_0432_subunit → 1886 H+ + 1886 Phosphate + 73 L-Glutamine + 113 L-Glutamate + 1886 ADP + 22 L-Methionine + 105 L-Serine + 73 L-Alanine + 77 L-Aspartate + 83 Glycine + 74 L-Asparagine + 70 L-Arginine + 13 L-Tryptophan + 73 L-Phenylalanine + 110 L-Lysine + 52 L-Tyrosine + 78 L-Threonine + 7 L-Cysteine + 127 L-Leucine + 31 L-Histidine + 103 L-Valine + 74 L-Proline + 94 L-Isoleucine  (cytoplasm)

17621. PAS_chr3_0450 folding into c (PAS_chr3_0450_folding_c)
   PAS_chr3_0450_peptide → PAS_chr3_0450_folding  (cytoplasm)

17622. PAS_chr3_0450 Misfolding (PAS_chr3_0450_misfold_c)
   PAS_chr3_0450_folding → PAS_chr3_0450_misfolding  (cytoplasm)

17623. PAS_chr3_0450 Misfolding (PAS_chr3_0450_degradation_misfolding_c)
   PAS_chr3_0450_misfolding → PAS_chr3_0450_subunit  (cytoplasm)

17624. r_PAS_chr3_0450_subunit_degradation
   328 H2O + 328 ATP + PAS_chr3_0450_subunit → 328 H+ + 328 Phosphate + 12 L-Glutamine + 20 L-Glutamate + 328 ADP + 3 L-Methionine + 16 L-Serine + 25 L-Alanine + 14 L-Aspartate + 16 Glycine + 11 L-Asparagine + 13 L-Arginine + L-Tryptophan + 6 L-Phenylalanine + 20 L-Lysine + 8 L-Tyrosine + 14 L-Threonine + L-Cysteine + 22 L-Leucine + 3 L-Histidine + 24 L-Valine + 8 L-Proline + 17 L-Isoleucine  (cytoplasm)

17625. PAS_chr3_0457 folding into c (PAS_chr3_0457_folding_c)
   PAS_chr3_0457_peptide → PAS_chr3_0457_folding  (cytoplasm)

17626. PAS_chr3_0457 Misfolding (PAS_chr3_0457_misfold_c)
   PAS_chr3_0457_folding → PAS_chr3_0457_misfolding  (cytoplasm)

17627. PAS_chr3_0457 Misfolding (PAS_chr3_0457_degradation_misfolding_c)
   PAS_chr3_0457_misfolding → PAS_chr3_0457_subunit  (cytoplasm)

17628. r_PAS_chr3_0457_subunit_degradation
   521 H2O + 521 ATP + PAS_chr3_0457_subunit → 521 H+ + 521 Phosphate + 14 L-Glutamine + 29 L-Glutamate + 521 ADP + 5 L-Methionine + 25 L-Serine + 29 L-Alanine + 31 L-Aspartate + 22 Glycine + 22 L-Asparagine + 10 L-Arginine + 3 L-Tryptophan + 14 L-Phenylalanine + 38 L-Lysine + 22 L-Tyrosine + 18 L-Threonine + 4 L-Cysteine + 53 L-Leucine + 7 L-Histidine + 18 L-Valine + 11 L-Proline + 27 L-Isoleucine  (cytoplasm)

17629. PAS_chr3_0549 folding into c (PAS_chr3_0549_folding_c)
   PAS_chr3_0549_peptide → PAS_chr3_0549_folding  (cytoplasm)

17630. PAS_chr3_0549 Misfolding (PAS_chr3_0549_misfold_c)
   PAS_chr3_0549_folding → PAS_chr3_0549_misfolding  (cytoplasm)

17631. PAS_chr3_0549 Misfolding (PAS_chr3_0549_degradation_misfolding_c)
   PAS_chr3_0549_misfolding → PAS_chr3_0549_subunit  (cytoplasm)

17632. r_PAS_chr3_0549_subunit_degradation
   430 H2O + 430 ATP + PAS_chr3_0549_subunit → 430 H+ + 430 Phosphate + 7 L-Glutamine + 24 L-Glutamate + 430 ADP + 10 L-Methionine + 19 L-Serine + 15 L-Alanine + 25 L-Aspartate + 13 Glycine + 12 L-Asparagine + 19 L-Arginine + 4 L-Tryptophan + 16 L-Phenylalanine + 29 L-Lysine + 23 L-Tyrosine + 13 L-Threonine + 2 L-Cysteine + 34 L-Leucine + 10 L-Histidine + 25 L-Valine + 15 L-Proline + 17 L-Isoleucine  (cytoplasm)

17633. PAS_chr3_0596 folding into c (PAS_chr3_0596_folding_c)
   PAS_chr3_0596_peptide → PAS_chr3_0596_folding  (cytoplasm)

17634. PAS_chr3_0596 Misfolding (PAS_chr3_0596_misfold_c)
   PAS_chr3_0596_folding → PAS_chr3_0596_misfolding  (cytoplasm)

17635. PAS_chr3_0596 Misfolding (PAS_chr3_0596_degradation_misfolding_c)
   PAS_chr3_0596_misfolding → PAS_chr3_0596_subunit  (cytoplasm)

17636. r_PAS_chr3_0596_subunit_degradation
   113 H2O + 113 ATP + PAS_chr3_0596_subunit → 113 H+ + 113 Phosphate + 3 L-Glutamine + 6 L-Glutamate + 113 ADP + 2 L-Methionine + 7 L-Serine + 9 L-Alanine + 6 L-Aspartate + 6 Glycine + 8 L-Asparagine + 8 L-Arginine + L-Tryptophan + L-Phenylalanine + 4 L-Lysine + 3 L-Tyrosine + 3 L-Threonine + L-Cysteine + 7 L-Leucine + L-Histidine + 6 L-Valine + L-Proline + 5 L-Isoleucine  (cytoplasm)

17637. PAS_chr3_0672 folding into c (PAS_chr3_0672_folding_c)
   PAS_chr3_0672_peptide → PAS_chr3_0672_folding  (cytoplasm)

17638. PAS_chr3_0672 Misfolding (PAS_chr3_0672_misfold_c)
   PAS_chr3_0672_folding → PAS_chr3_0672_misfolding  (cytoplasm)

17639. PAS_chr3_0672 Misfolding (PAS_chr3_0672_degradation_misfolding_c)
   PAS_chr3_0672_misfolding → PAS_chr3_0672_subunit  (cytoplasm)

17640. r_PAS_chr3_0672_subunit_degradation
   1077 H2O + 1077 ATP + PAS_chr3_0672_subunit → 1077 H+ + 1077 Phosphate + 32 L-Glutamine + 64 L-Glutamate + 1077 ADP + 20 L-Methionine + 60 L-Serine + 46 L-Alanine + 50 L-Aspartate + 40 Glycine + 40 L-Asparagine + 45 L-Arginine + 5 L-Tryptophan + 27 L-Phenylalanine + 68 L-Lysine + 20 L-Tyrosine + 45 L-Threonine + 7 L-Cysteine + 90 L-Leucine + 11 L-Histidine + 61 L-Valine + 41 L-Proline + 58 L-Isoleucine  (cytoplasm)

17641. PAS_chr3_0699 folding into c (PAS_chr3_0699_folding_c)
   PAS_chr3_0699_peptide → PAS_chr3_0699_folding  (cytoplasm)

17642. PAS_chr3_0699 Misfolding (PAS_chr3_0699_misfold_c)
   PAS_chr3_0699_folding → PAS_chr3_0699_misfolding  (cytoplasm)

17643. PAS_chr3_0699 Misfolding (PAS_chr3_0699_degradation_misfolding_c)
   PAS_chr3_0699_misfolding → PAS_chr3_0699_subunit  (cytoplasm)

17644. r_PAS_chr3_0699_subunit_degradation
   334 H2O + 334 ATP + PAS_chr3_0699_subunit → 334 H+ + 334 Phosphate + 11 L-Glutamine + 23 L-Glutamate + 334 ADP + 3 L-Methionine + 17 L-Serine + 20 L-Alanine + 21 L-Aspartate + 24 Glycine + 11 L-Asparagine + 13 L-Arginine + 2 L-Tryptophan + 8 L-Phenylalanine + 15 L-Lysine + 11 L-Tyrosine + 7 L-Threonine + 3 L-Cysteine + 14 L-Leucine + 5 L-Histidine + 21 L-Valine + 8 L-Proline + 21 L-Isoleucine  (cytoplasm)

17645. PAS_chr3_0710 folding into c (PAS_chr3_0710_folding_c)
   PAS_chr3_0710_peptide → PAS_chr3_0710_folding  (cytoplasm)

17646. PAS_chr3_0710 Misfolding (PAS_chr3_0710_misfold_c)
   PAS_chr3_0710_folding → PAS_chr3_0710_misfolding  (cytoplasm)

17647. PAS_chr3_0710 Misfolding (PAS_chr3_0710_degradation_misfolding_c)
   PAS_chr3_0710_misfolding → PAS_chr3_0710_subunit  (cytoplasm)

17648. r_PAS_chr3_0710_subunit_degradation
   191 H2O + 191 ATP + PAS_chr3_0710_subunit → 191 H+ + 191 Phosphate + 3 L-Glutamine + 4 L-Glutamate + 191 ADP + 3 L-Methionine + 13 L-Serine + 11 L-Alanine + 12 L-Aspartate + 7 Glycine + 5 L-Asparagine + 3 L-Arginine + 3 L-Tryptophan + 5 L-Phenylalanine + 12 L-Lysine + 7 L-Tyrosine + 8 L-Threonine + 3 L-Cysteine + 12 L-Leucine + 4 L-Histidine + 5 L-Valine + 15 L-Proline + 13 L-Isoleucine  (cytoplasm)

17649. PAS_chr3_0748 folding into c (PAS_chr3_0748_folding_c)
   PAS_chr3_0748_peptide → PAS_chr3_0748_folding  (cytoplasm)

17650. PAS_chr3_0748 Misfolding (PAS_chr3_0748_misfold_c)
   PAS_chr3_0748_folding → PAS_chr3_0748_misfolding  (cytoplasm)

17651. PAS_chr3_0748 Misfolding (PAS_chr3_0748_degradation_misfolding_c)
   PAS_chr3_0748_misfolding → PAS_chr3_0748_subunit  (cytoplasm)

17652. r_PAS_chr3_0748_subunit_degradation
   280 H2O + 280 ATP + PAS_chr3_0748_subunit → 280 H+ + 280 Phosphate + 6 L-Glutamine + 10 L-Glutamate + 280 ADP + 5 L-Methionine + 15 L-Serine + 21 L-Alanine + 12 L-Aspartate + 22 Glycine + 11 L-Asparagine + 6 L-Arginine + 2 L-Tryptophan + 6 L-Phenylalanine + 14 L-Lysine + 11 L-Tyrosine + 16 L-Threonine + 5 L-Cysteine + 12 L-Leucine + 5 L-Histidine + 16 L-Valine + 4 L-Proline + 18 L-Isoleucine  (cytoplasm)

17653. PAS_chr3_0762 folding into c (PAS_chr3_0762_folding_c)
   PAS_chr3_0762_peptide → PAS_chr3_0762_folding  (cytoplasm)

17654. PAS_chr3_0762 Misfolding (PAS_chr3_0762_misfold_c)
   PAS_chr3_0762_folding → PAS_chr3_0762_misfolding  (cytoplasm)

17655. PAS_chr3_0762 Misfolding (PAS_chr3_0762_degradation_misfolding_c)
   PAS_chr3_0762_misfolding → PAS_chr3_0762_subunit  (cytoplasm)

17656. r_PAS_chr3_0762_subunit_degradation
   287 H2O + 287 ATP + PAS_chr3_0762_subunit → 287 H+ + 287 Phosphate + 10 L-Glutamine + 17 L-Glutamate + 287 ADP + 4 L-Methionine + 15 L-Serine + 24 L-Alanine + 10 L-Aspartate + 9 Glycine + 11 L-Asparagine + 17 L-Arginine + L-Tryptophan + 5 L-Phenylalanine + 16 L-Lysine + 5 L-Tyrosine + 11 L-Threonine + 2 L-Cysteine + 17 L-Leucine + 3 L-Histidine + 21 L-Valine + 6 L-Proline + 18 L-Isoleucine  (cytoplasm)

17657. PAS_chr3_0776 folding into c (PAS_chr3_0776_folding_c)
   PAS_chr3_0776_peptide → PAS_chr3_0776_folding  (cytoplasm)

17658. PAS_chr3_0776 Misfolding (PAS_chr3_0776_misfold_c)
   PAS_chr3_0776_folding → PAS_chr3_0776_misfolding  (cytoplasm)

17659. PAS_chr3_0776 Misfolding (PAS_chr3_0776_degradation_misfolding_c)
   PAS_chr3_0776_misfolding → PAS_chr3_0776_subunit  (cytoplasm)

17660. r_PAS_chr3_0776_subunit_degradation
   2741 H2O + 2741 ATP + PAS_chr3_0776_subunit → 2741 H+ + 2741 Phosphate + 74 L-Glutamine + 137 L-Glutamate + 2741 ADP + 33 L-Methionine + 205 L-Serine + 88 L-Alanine + 123 L-Aspartate + 72 Glycine + 125 L-Asparagine + 61 L-Arginine + 20 L-Tryptophan + 114 L-Phenylalanine + 155 L-Lysine + 89 L-Tyrosine + 106 L-Threonine + 25 L-Cysteine + 263 L-Leucine + 53 L-Histidine + 114 L-Valine + 85 L-Proline + 168 L-Isoleucine  (cytoplasm)

17661. PAS_chr3_0898 folding into c (PAS_chr3_0898_folding_c)
   PAS_chr3_0898_peptide → PAS_chr3_0898_folding  (cytoplasm)

17662. PAS_chr3_0898 Misfolding (PAS_chr3_0898_misfold_c)
   PAS_chr3_0898_folding → PAS_chr3_0898_misfolding  (cytoplasm)